Generated by homology with MetaCyc database (JunGeng/Microbiota-D3): ppGpp biosynthesis
Organism: Alistipes shahii WAL 8301
5 reactions and 3 genes.

1. GTP pyrophosphokinase (GTPPYPHOSKIN-RXN), EC 2.7.6.5
   ATP + GTP -> AMP + pppGpp  (system)
   Genes: NQ492_RS06795 [WP_015547036.1]

2. guanosine 3'-diphosphate 5'-triphosphate 3'-diphosphatase (RXN0-6427), EC 3.1.7.2
   pppGpp + H2O -> GTP + diphosphate + H+  (system)
   Genes: NQ492_RS00045 [WP_015547736.1]
   Evidence: PMID 365225

3. GDP diphosphokinase;GDP pyrophosphokinase (GDPPYPHOSKIN-RXN), EC 2.7.6.5
   ATP + GDP -> AMP + ppGpp  (system)
   Genes: NQ492_RS06795 [WP_015547036.1] or NQ492_RS00045 [WP_015547736.1]

4. guanosine-3',5'-bis(diphosphate) 3'-diphosphatase (PPGPPSYN-RXN), EC 3.1.7.2
   ppGpp + H2O -> GDP + diphosphate + H+  (system)
   Genes: NQ492_RS00045 [WP_015547736.1]

5. GDP kinase (GDPKIN-RXN), EC 2.7.4.6
   ATP + GDP -> ADP + GTP  (system)
   Genes: NQ492_RS09425 [WP_015547343.1]